Metabolic pathways - Salmonella enterica subsp. enterica serovar Heidelberg B182 (part 3 of 10)
KEGG pathway shb01100
Organism: Salmonella enterica subsp. enterica serovar Heidelberg B182 (Prokaryotes > Bacteria > Enterobacteria > Salmonella)
The steps and any description are KEGG's general ones. This genome's genes are matched to them by orthology.

## Pimeloyl-ACP biosynthesis, BioC-BioH pathway, malonyl-ACP => pimeloyl-ACP (module M00572, complete in this genome)
Step 10: Pimeloyl-[acyl-carrier protein] methyl ester <=> Pimeloyl-[acyl-carrier protein]. Pimeloyl-[acyl-carrier protein] methyl ester + H2O <=> Pimeloyl-[acyl-carrier protein] + Methanol (R09725, EC 3.1.1.85). Catalysed by pimeloyl-[acyl-carrier protein] methyl ester esterase: SU5_03985.

## Riboflavin biosynthesis, plants and bacteria, GTP => riboflavin/FMN/FAD (module M00125, complete in this genome)
Step 1: GTP <=> 2,5-Diamino-6-(5-phospho-D-ribosylamino)pyrimidin-4(3H)-one. GTP + 4 H2O <=> Formate + 2,5-Diamino-6-(5-phospho-D-ribosylamino)pyrimidin-4(3H)-one + 2 Orthophosphate (R00425, EC 3.5.4.25). Catalysed by GTP cyclohydrolase II: SU5_02320.
Step 2: 2,5-Diamino-6-(5-phospho-D-ribosylamino)pyrimidin-4(3H)-one <=> 5-Amino-6-(5'-phosphoribosylamino)uracil. 2,5-Diamino-6-(5-phospho-D-ribosylamino)pyrimidin-4(3H)-one + H2O <=> 5-Amino-6-(5'-phosphoribosylamino)uracil + Ammonia (R03459, EC 3.5.4.26). Catalysed by diaminohydroxyphosphoribosylaminopyrimidine deaminase / 5-amino-6-(5-phosphoribosylamino)uracil reductase: SU5_01108.
Step 3: 5-Amino-6-(5'-phosphoribosylamino)uracil <=> 5-Amino-6-(5'-phospho-D-ribitylamino)uracil. 5-Amino-6-(5'-phospho-D-ribitylamino)uracil + NADP+ <=> 5-Amino-6-(5'-phosphoribosylamino)uracil + NADPH + H+ (R03458, EC 1.1.1.193). Catalysed by diaminohydroxyphosphoribosylaminopyrimidine deaminase / 5-amino-6-(5-phosphoribosylamino)uracil reductase: SU5_01108.
Step 4: 5-Amino-6-(5'-phospho-D-ribitylamino)uracil <=> 5-Amino-6-(1-D-ribitylamino)uracil. 5-Amino-6-(5'-phospho-D-ribitylamino)uracil + H2O <=> 5-Amino-6-(1-D-ribitylamino)uracil + Orthophosphate (R07280, EC 3.1.3.104). Catalysed by FMN hydrolase / 5-amino-6-(5-phospho-D-ribitylamino)uracil phosphatase: SU5_01536; FMN hydrolase / 5-amino-6-(5-phospho-D-ribitylamino)uracil phosphatase: SU5_060.
Step 5: New starting compound: D-Ribulose 5-phosphate <=> L-3,4-Dihydroxybutan-2-one 4-phosphate. D-Ribulose 5-phosphate <=> L-3,4-Dihydroxybutan-2-one 4-phosphate + Formate (R07281, EC 4.1.99.12). Catalysed by 3,4-dihydroxy 2-butanone 4-phosphate synthase: SU5_03691.
Step 6: 5-Amino-6-(1-D-ribitylamino)uracil + L-3,4-Dihydroxybutan-2-one 4-phosphate <=> 6,7-Dimethyl-8-(D-ribityl)lumazine. 5-Amino-6-(1-D-ribitylamino)uracil + L-3,4-Dihydroxybutan-2-one 4-phosphate <=> 6,7-Dimethyl-8-(D-ribityl)lumazine + 2 H2O + Orthophosphate (R04457, EC 2.5.1.78). Catalysed by 6,7-dimethyl-8-ribityllumazine synthase: SU5_01109.
Step 7: 6,7-Dimethyl-8-(D-ribityl)lumazine <=> Riboflavin. 2 6,7-Dimethyl-8-(D-ribityl)lumazine <=> Riboflavin + 5-Amino-6-(1-D-ribitylamino)uracil (R00066, EC 2.5.1.9). Catalysed by riboflavin synthase: SU5_02040.
Step 8: Riboflavin <=> FMN. ATP + Riboflavin <=> ADP + FMN (R00549, EC 2.7.1.26). Catalysed by riboflavin kinase / FMN adenylyltransferase: SU5_0681.
Step 9: FMN <=> FAD. ATP + FMN <=> Diphosphate + FAD (R00161, EC 2.7.7.2). Catalysed by riboflavin kinase / FMN adenylyltransferase: SU5_0681.

## Menaquinone biosynthesis, chorismate (+ polyprenyl-PP) => menaquinol (module M00116, complete in this genome)
Step 1: Chorismate <=> Isochorismate (R01717, EC 5.4.4.2). Catalysed by isochorismate synthase: SU5_01285; menaquinone-specific isochorismate synthase: SU5_02905.
Step 2: Isochorismate <=> 2-Succinyl-5-enolpyruvyl-6-hydroxy-3-cyclohexene-1-carboxylate. Isochorismate + 2-Oxoglutarate <=> 2-Succinyl-5-enolpyruvyl-6-hydroxy-3-cyclohexene-1-carboxylate + CO2 (R08165, EC 2.2.1.9). Catalysed by 2-succinyl-5-enolpyruvyl-6-hydroxy-3-cyclohexene-1-carboxylate synthase: SU5_02904.
Step 3: 2-Succinyl-5-enolpyruvyl-6-hydroxy-3-cyclohexene-1-carboxylate <=> (1R,6R)-6-Hydroxy-2-succinylcyclohexa-2,4-diene-1-carboxylate. 2-Succinyl-5-enolpyruvyl-6-hydroxy-3-cyclohexene-1-carboxylate <=> (1R,6R)-6-Hydroxy-2-succinylcyclohexa-2,4-diene-1-carboxylate + Pyruvate (R08166, EC 4.2.99.20). Catalysed by 2-succinyl-6-hydroxy-2,4-cyclohexadiene-1-carboxylate synthase: SU5_02903.
Step 4: (1R,6R)-6-Hydroxy-2-succinylcyclohexa-2,4-diene-1-carboxylate <=> 2-Succinylbenzoate. 2-Succinylbenzoate + H2O <=> (1R,6R)-6-Hydroxy-2-succinylcyclohexa-2,4-diene-1-carboxylate (R04031, EC 4.2.1.113). Catalysed by o-succinylbenzoate synthase: SU5_02901.
Step 5: 2-Succinylbenzoate <=> 2-Succinylbenzoyl-CoA. ATP + 2-Succinylbenzoate + CoA <=> AMP + Diphosphate + 2-Succinylbenzoyl-CoA (R04030, EC 6.2.1.26). Catalysed by o-succinylbenzoate---CoA ligase: SU5_02900.
Step 6: 2-Succinylbenzoyl-CoA <=> 1,4-Dihydroxy-2-naphthoyl-CoA. 2-Succinylbenzoyl-CoA <=> 1,4-Dihydroxy-2-naphthoyl-CoA + H2O (R07263, EC 4.1.3.36). Catalysed by naphthoate synthase: SU5_02902.
Step 7: 1,4-Dihydroxy-2-naphthoyl-CoA <=> 1,4-Dihydroxy-2-naphthoate. 1,4-Dihydroxy-2-naphthoyl-CoA + H2O <=> 1,4-Dihydroxy-2-naphthoate + CoA (R07262, EC 3.1.2.28). Catalysed by 1,4-dihydroxy-2-naphthoyl-CoA hydrolase: SU5_01983.
Step 8: 1,4-Dihydroxy-2-naphthoate + all-trans-Polyprenyl diphosphate <=> Demethylmenaquinol. all-trans-Polyprenyl diphosphate + 1,4-Dihydroxy-2-naphthoate <=> Demethylmenaquinol + Diphosphate + CO2 (R10757, EC 2.5.1.74). Catalysed by 1,4-dihydroxy-2-naphthoate polyprenyltransferase: SU5_0188.
Step 9: Demethylmenaquinol <=> Menaquinol. Demethylmenaquinol + S-Adenosyl-L-methionine <=> Menaquinol + S-Adenosyl-L-homocysteine (R09736, EC 2.1.1.163). Catalysed by demethylmenaquinone methyltransferase / 2-methoxy-6-polyprenyl-1,4-benzoquinol methylase: SU5_079.

## Ubiquinone biosynthesis, prokaryotes, chorismate (+ polyprenyl-PP) => ubiquinol (module M00117, complete in this genome)
Step 1: Chorismate <=> 4-Hydroxybenzoate. 4-Hydroxybenzoate + Pyruvate <=> Chorismate (R01302, EC 4.1.3.40). Catalysed by chorismate lyase: SU5_0309.
Step 2: 4-Hydroxybenzoate + all-trans-Polyprenyl diphosphate <=> 4-Hydroxy-3-polyprenylbenzoate. all-trans-Polyprenyl diphosphate + 4-Hydroxybenzoate <=> 4-Hydroxy-3-polyprenylbenzoate + Diphosphate (R05000, EC 2.5.1.39). Catalysed by 4-hydroxybenzoate polyprenyltransferase: SU5_0310.
Step 3: 4-Hydroxy-3-polyprenylbenzoate <=> 2-Polyprenylphenol. 2-Polyprenylphenol + CO2 <=> 4-Hydroxy-3-polyprenylbenzoate (R04985, EC 4.1.1.98). Catalysed by 4-hydroxy-3-polyprenylbenzoate decarboxylase: SU5_087; flavin prenyltransferase: SU5_02951, SU5_03400.
Step 4: 2-Polyprenylphenol <=> 2-Polyprenyl-6-hydroxyphenol. 2-Polyprenylphenol + NADPH + H+ + Oxygen <=> 2-Polyprenyl-6-hydroxyphenol + NADP+ + H2O (R08768, EC 1.14.13.240). Catalysed by 2-polyprenylphenol 6-hydroxylase: SU5_03557.
Step 5: 2-Polyprenyl-6-hydroxyphenol <=> 2-Polyprenyl-6-methoxyphenol. 2-Polyprenyl-6-hydroxyphenol + S-Adenosyl-L-methionine <=> 2-Polyprenyl-6-methoxyphenol + S-Adenosyl-L-homocysteine (R08769, EC 2.1.1.222). Catalysed by 2-polyprenyl-6-hydroxyphenyl methylase / 3-demethylubiquinone-9 3-methyltransferase: SU5_02871.
Step 6: 2-Polyprenyl-6-methoxyphenol <=> 2-Methoxy-6-all-trans-polyprenyl-1,4-benzoquinol. 2-Polyprenyl-6-methoxyphenol + Oxygen <=> 2-Methoxy-6-all-trans-polyprenyl-1,4-benzoquinol + H2O (R12658, EC 1.14.13.-). Catalysed by 2-octaprenyl-6-methoxyphenol hydroxylase: SU5_03558.
Step 7: 2-Methoxy-6-all-trans-polyprenyl-1,4-benzoquinol <=> 5-Methoxy-2-methyl-3-(all-trans-polyprenyl)benzene-1,4-diol. S-Adenosyl-L-methionine + 2-Methoxy-6-all-trans-polyprenyl-1,4-benzoquinol <=> S-Adenosyl-L-homocysteine + 5-Methoxy-2-methyl-3-(all-trans-polyprenyl)benzene-1,4-diol (R09737, EC 2.1.1.201). Catalysed by demethylmenaquinone methyltransferase / 2-methoxy-6-polyprenyl-1,4-benzoquinol methylase: SU5_079.
Step 8: 5-Methoxy-2-methyl-3-(all-trans-polyprenyl)benzene-1,4-diol <=> 3-Demethylubiquinol. 5-Methoxy-2-methyl-3-(all-trans-polyprenyl)benzene-1,4-diol + Reduced acceptor + Oxygen <=> 3-Demethylubiquinol + Acceptor + H2O (R12067, EC 1.14.99.60). Catalysed by 3-demethoxyubiquinol 3-hydroxylase: SU5_01362.
Step 9: 3-Demethylubiquinol <=> Ubiquinol. S-Adenosyl-L-methionine + 3-Demethylubiquinol <=> S-Adenosyl-L-homocysteine + Ubiquinol (R12657, EC 2.1.1.64). Catalysed by 2-polyprenyl-6-hydroxyphenyl methylase / 3-demethylubiquinone-9 3-methyltransferase: SU5_02871.

## C5 isoprenoid biosynthesis, non-mevalonate pathway (module M00096, complete in this genome)
Step 1: D-Glyceraldehyde 3-phosphate + Pyruvate <=> 1-Deoxy-D-xylulose 5-phosphate. Pyruvate + D-Glyceraldehyde 3-phosphate <=> 1-Deoxy-D-xylulose 5-phosphate + CO2 (R05636, EC 2.2.1.7). Catalysed by 1-deoxy-D-xylulose-5-phosphate synthase: SU5_01114.
Step 2: 1-Deoxy-D-xylulose 5-phosphate <=> 2-C-Methyl-D-erythritol 4-phosphate. 2-C-Methyl-D-erythritol 4-phosphate + NADP+ <=> 1-Deoxy-D-xylulose 5-phosphate + NADPH + H+ (R05688, EC 1.1.1.267). Catalysed by 1-deoxy-D-xylulose-5-phosphate reductoisomerase: SU5_0869.
Step 3: 2-C-Methyl-D-erythritol 4-phosphate <=> 4-(Cytidine 5'-diphospho)-2-C-methyl-D-erythritol. 2-C-Methyl-D-erythritol 4-phosphate + CTP <=> 4-(Cytidine 5'-diphospho)-2-C-methyl-D-erythritol + Diphosphate (R05633, EC 2.7.7.60). Catalysed by 2-C-methyl-D-erythritol 4-phosphate cytidylyltransferase: SU5_03411.
Step 4: 4-(Cytidine 5'-diphospho)-2-C-methyl-D-erythritol <=> 2-Phospho-4-(cytidine 5'-diphospho)-2-C-methyl-D-erythritol. 4-(Cytidine 5'-diphospho)-2-C-methyl-D-erythritol + ATP <=> 2-Phospho-4-(cytidine 5'-diphospho)-2-C-methyl-D-erythritol + ADP (R05634, EC 2.7.1.148). Catalysed by 4-diphosphocytidyl-2-C-methyl-D-erythritol kinase: SU5_02383.
Step 5: 2-Phospho-4-(cytidine 5'-diphospho)-2-C-methyl-D-erythritol <=> 2-C-Methyl-D-erythritol 2,4-cyclodiphosphate. 2-Phospho-4-(cytidine 5'-diphospho)-2-C-methyl-D-erythritol <=> 2-C-Methyl-D-erythritol 2,4-cyclodiphosphate + CMP (R05637, EC 4.6.1.12). Catalysed by 2-C-methyl-D-erythritol 2,4-cyclodiphosphate synthase: SU5_03410.
Step 6: 2-C-Methyl-D-erythritol 2,4-cyclodiphosphate <=> 1-Hydroxy-2-methyl-2-butenyl 4-diphosphate. 2-C-Methyl-D-erythritol 2,4-cyclodiphosphate + 2 Reduced ferredoxin <=> 1-Hydroxy-2-methyl-2-butenyl 4-diphosphate + H2O + 2 Oxidized ferredoxin (R08689, EC 1.17.7.1). Catalysed by (E)-4-hydroxy-3-methylbut-2-enyl-diphosphate synthase: SU5_03120. Alternatively: 1-Hydroxy-2-methyl-2-butenyl 4-diphosphate + H2O + Oxidized flavodoxin <=> 2-C-Methyl-D-erythritol 2,4-cyclodiphosphate + Reduced flavodoxin (R10859, EC 1.17.7.3). Catalysed by (E)-4-hydroxy-3-methylbut-2-enyl-diphosphate synthase: SU5_03120.
Step 7: 1-Hydroxy-2-methyl-2-butenyl 4-diphosphate <=> Isopentenyl diphosphate. 1-Hydroxy-2-methyl-2-butenyl 4-diphosphate + 2 Reduced ferredoxin + 2 H+ <=> Isopentenyl diphosphate + 2 Oxidized ferredoxin + H2O (R05884, EC 1.17.7.4). Catalysed by 4-hydroxy-3-methylbut-2-en-1-yl diphosphate reductase: SU5_0685.
Step 8: Isopentenyl diphosphate <=> Dimethylallyl diphosphate (R01123, EC 5.3.3.2). Catalysed by isopentenyl-diphosphate Delta-isomerase: SU5_03540.

## Thiamine biosynthesis, prokaryotes, AIR (+ DXP/tyrosine) => TMP/TPP (module M00127, complete in this genome)
Step 1: Sulfur-carrier protein <=> Adenylyl-[sulfur-carrier protein]. Sulfur-carrier protein + ATP <=> Adenylyl-[sulfur-carrier protein] + Diphosphate (R07459, EC 2.7.7.73). Catalysed by sulfur carrier protein ThiS adenylyltransferase: SU5_0241.
Step 2: Adenylyl-[sulfur-carrier protein] <=> Thiocarboxy-[sulfur-carrier protein]. [Enzyme]-S-sulfanylcysteine + Adenylyl-[sulfur-carrier protein] + Reduced acceptor <=> AMP + Thiocarboxy-[sulfur-carrier protein] + [Enzyme]-cysteine + Acceptor (R07461, EC 2.8.1.4). Catalysed by tRNA uracil 4-sulfurtransferase: SU5_01117.
Step 3: New starting compound: L-Tyrosine <=> Iminoglycine. L-Tyrosine + S-Adenosyl-L-methionine + Reduced acceptor <=> Iminoglycine + 4-Cresol + 5'-Deoxyadenosine + L-Methionine + Acceptor (R10246, EC 4.1.99.19). Catalysed by 2-iminoacetate synthase: SU5_0238.
Step 4: 1-Deoxy-D-xylulose 5-phosphate + Iminoglycine + Thiocarboxy-[sulfur-carrier protein] <=> 2-[(2R,5Z)-2-Carboxy-4-methylthiazol-5(2H)-ylidene]ethyl phosphate. 1-Deoxy-D-xylulose 5-phosphate + Iminoglycine + Thiocarboxy-[sulfur-carrier protein] <=> 2-[(2R,5Z)-2-Carboxy-4-methylthiazol-5(2H)-ylidene]ethyl phosphate + Sulfur-carrier protein + 2 H2O (R10247, EC 2.8.1.10). Catalysed by thiazole synthase: SU5_0239.
Step 5: 2-[(2R,5Z)-2-Carboxy-4-methylthiazol-5(2H)-ylidene]ethyl phosphate <=> 2-(2-Carboxy-4-methylthiazol-5-yl)ethyl phosphate. Reaction R09977. No gene is listed for this step.
Step 6: New starting compound: Aminoimidazole ribotide <=> 4-Amino-2-methyl-5-(phosphooxymethyl)pyrimidine. Aminoimidazole ribotide + S-Adenosyl-L-methionine <=> 4-Amino-2-methyl-5-(phosphooxymethyl)pyrimidine + 5'-Deoxyadenosine + L-Methionine + Formate + CO (R03472, EC 4.1.99.17). Catalysed by phosphomethylpyrimidine synthase: SU5_0243.
Step 7: 4-Amino-2-methyl-5-(phosphooxymethyl)pyrimidine <=> 4-Amino-5-hydroxymethyl-2-methylpyrimidine diphosphate. ATP + 4-Amino-2-methyl-5-(phosphooxymethyl)pyrimidine <=> ADP + 4-Amino-5-hydroxymethyl-2-methylpyrimidine diphosphate (R04509, EC 2.7.4.7). Catalysed by hydroxymethylpyrimidine/phosphomethylpyrimidine kinase: SU5_02739.
Step 8: 4-Amino-5-hydroxymethyl-2-methylpyrimidine diphosphate + 2-(2-Carboxy-4-methylthiazol-5-yl)ethyl phosphate <=> Thiamin monophosphate. 4-Amino-5-hydroxymethyl-2-methylpyrimidine diphosphate + 2-(2-Carboxy-4-methylthiazol-5-yl)ethyl phosphate <=> Thiamin monophosphate + Diphosphate + CO2 (R10712, EC 2.5.1.3). Catalysed by thiamine-phosphate pyrophosphorylase: SU5_0242.
Step 9: Thiamin monophosphate <=> Thiamin diphosphate. ATP + Thiamin monophosphate <=> ADP + Thiamin diphosphate (R00617, EC 2.7.4.16). Catalysed by thiamine-monophosphate kinase: SU5_01111.

## Deoxyribonucleotide biosynthesis, ADP/GDP/CDP/UDP => dATP/dGTP/dCTP/dUTP (module M00053, complete in this genome)
Step 1: ADP <=> dADP. dADP + Thioredoxin disulfide + H2O <=> Thioredoxin + ADP (R02017, EC 1.17.4.1). Catalysed by ribonucleoside-diphosphate reductase alpha chain: SU5_02872, SU5_03292; ribonucleoside-diphosphate reductase beta chain: SU5_02873, SU5_03293.
Step 2: dADP <=> dATP. ATP + dADP <=> ADP + dATP (R01137, EC 2.7.4.6). Catalysed by nucleoside-diphosphate kinase: SU5_03123.
Step 3: New starting compound: GDP <=> dGDP. dGDP + Thioredoxin disulfide + H2O <=> GDP + Thioredoxin (R02019, EC 1.17.4.1). Catalysed by ribonucleoside-diphosphate reductase alpha chain: SU5_02872, SU5_03292; ribonucleoside-diphosphate reductase beta chain: SU5_02873, SU5_03293.
Step 4: dGDP <=> dGTP. ATP + dGDP <=> ADP + dGTP (R01857, EC 2.7.4.6). Catalysed by nucleoside-diphosphate kinase: SU5_03123.
Step 5: New starting compound: CDP <=> dCDP. dCDP + Thioredoxin disulfide + H2O <=> Thioredoxin + CDP (R02024, EC 1.17.4.1). Catalysed by ribonucleoside-diphosphate reductase alpha chain: SU5_02872, SU5_03292; ribonucleoside-diphosphate reductase beta chain: SU5_02873, SU5_03293.
Step 6: dCDP <=> dCTP. ATP + dCDP <=> ADP + dCTP (R02326, EC 2.7.4.6). Catalysed by nucleoside-diphosphate kinase: SU5_03123.
Step 7: New starting compound: UDP <=> dUDP. dUDP + Thioredoxin disulfide + H2O <=> Thioredoxin + UDP (R02018, EC 1.17.4.1). Catalysed by ribonucleoside-diphosphate reductase alpha chain: SU5_02872, SU5_03292; ribonucleoside-diphosphate reductase beta chain: SU5_02873, SU5_03293.
Step 8: dUDP <=> dUTP. ATP + dUDP <=> ADP + dUTP (R02331, EC 2.7.4.6). Catalysed by nucleoside-diphosphate kinase: SU5_03123.

## Gluconeogenesis, oxaloacetate => fructose-6P (module M00003, complete in this genome)
Step 1: Oxaloacetate <=> Phosphoenolpyruvate. ATP + Oxaloacetate <=> ADP + Phosphoenolpyruvate + CO2 (R00341, EC 4.1.1.49). Catalysed by phosphoenolpyruvate carboxykinase (ATP): SU5_03976.
Step 2: Phosphoenolpyruvate <=> 2-Phospho-D-glycerate. Reaction R00658 (SU5_03433), as in step 9 of module M00001.
Step 3: 2-Phospho-D-glycerate <=> 3-Phospho-D-glycerate. Reaction R01518 (SU5_01444, SU5_04181, SU5_0624), as in step 8 of module M00001.
Step 4: 3-Phospho-D-glycerate <=> 3-Phospho-D-glyceroyl phosphate. Reaction R01512 (SU5_03570), as in step 7 of module M00001.
Step 5: 3-Phospho-D-glyceroyl phosphate <=> D-Glyceraldehyde 3-phosphate. Reaction R01061 (SU5_01909), as in step 6 of module M00001.
Step 6: D-Glyceraldehyde 3-phosphate <=> Glycerone phosphate. Reaction R01015 (SU5_0178), as in step 5 of module M00001.
Step 7: Glycerone phosphate + D-Glyceraldehyde 3-phosphate <=> D-Fructose 1,6-bisphosphate. Reaction R01068 (SU5_03569, SU5_02734), as in step 4 of module M00001.
Step 8: D-Fructose 1,6-bisphosphate <=> D-Fructose 6-phosphate. D-Fructose 1,6-bisphosphate + H2O <=> D-Fructose 6-phosphate + Orthophosphate (R00762, EC 3.1.3.11). Catalysed by fructose-1,6-bisphosphatase II: SU5_0182; fructose-1,6-bisphosphatase I: SU5_0484.

## Siroheme biosynthesis, glutamyl-tRNA => siroheme (module M00846, complete in this genome)
Step 1: L-Glutamyl-tRNA(Glu) <=> (S)-4-Amino-5-oxopentanoate. Reaction R04109 (SU5_02381), as in step 2 of module M00121.
Step 2: (S)-4-Amino-5-oxopentanoate <=> 5-Aminolevulinate. Reaction R02272 (SU5_0851), as in step 3 of module M00121.
Step 3: 5-Aminolevulinate <=> Porphobilinogen. Reaction R00036 (SU5_01064), as in step 4 of module M00121.
Step 4: Porphobilinogen <=> Hydroxymethylbilane. Reaction R00084 (SU5_050), as in step 5 of module M00121.
Step 5: Hydroxymethylbilane <=> Uroporphyrinogen III. Reaction R03165 (SU5_049), as in step 6 of module M00121.
Step 6: Uroporphyrinogen III <=> Precorrin 2. 2 S-Adenosyl-L-methionine + Uroporphyrinogen III <=> 2 S-Adenosyl-L-homocysteine + Precorrin 2 (R03194, EC 2.1.1.107). Catalysed by uroporphyrin-III C-methyltransferase / precorrin-2 dehydrogenase / sirohydrochlorin ferrochelatase: SU5_03952; uroporphyrin-III C-methyltransferase: SU5_048.
Step 7: Precorrin 2 <=> Sirohydrochlorin. Precorrin 2 + NAD+ <=> Sirohydrochlorin + NADH + H+ (R03947, EC 1.3.1.76). Catalysed by uroporphyrin-III C-methyltransferase / precorrin-2 dehydrogenase / sirohydrochlorin ferrochelatase: SU5_03952.
Step 8: Sirohydrochlorin <=> Siroheme. Siroheme + 2 H+ <=> Fe2+ + Sirohydrochlorin (R02864, EC 4.99.1.4). Catalysed by uroporphyrin-III C-methyltransferase / precorrin-2 dehydrogenase / sirohydrochlorin ferrochelatase: SU5_03952.

## Ubiquinone biosynthesis, O2-independent, prokaryotes, chorismate (+ polyprenyl-PP) => ubiquinol (module M00989, complete in this genome)
Step 1: Chorismate <=> 4-Hydroxybenzoate. Reaction R01302 (SU5_0309), as in step 1 of module M00117.
Step 2: 4-Hydroxybenzoate + all-trans-Polyprenyl diphosphate <=> 4-Hydroxy-3-polyprenylbenzoate. Reaction R05000 (SU5_0310), as in step 2 of module M00117.
Step 3: 4-Hydroxy-3-polyprenylbenzoate <=> 2-Polyprenylphenol. Reaction R04985 (SU5_087, SU5_02951, SU5_03400), as in step 3 of module M00117.
Step 4: 2-Polyprenylphenol <=> 2-Polyprenyl-6-hydroxyphenol. 2-Polyprenylphenol + Prephenate + Acceptor <=> 2-Polyprenyl-6-hydroxyphenol + Phenylpyruvate + CO2 + Reduced acceptor (R13439, EC 1.97.1.15). Catalysed by 2-(all-trans-polyprenyl)phenol 6-hydroxylase (prephenate) UbiU: SU5_03762; 2-(all-trans-polyprenyl)phenol 6-hydroxylase (prephenate) UbiV: SU5_03763.
Step 5: 2-Polyprenyl-6-hydroxyphenol <=> 2-Polyprenyl-6-methoxyphenol. Reaction R08769 (SU5_02871), as in step 5 of module M00117.
Step 6: 2-Polyprenyl-6-methoxyphenol <=> 2-Methoxy-6-all-trans-polyprenyl-1,4-benzoquinol. 2-Polyprenyl-6-methoxyphenol + Prephenate + Acceptor <=> 2-Methoxy-6-all-trans-polyprenyl-1,4-benzoquinol + Phenylpyruvate + CO2 + Reduced acceptor (R13440, EC 1.97.1.15). Catalysed by 2-(all-trans-polyprenyl)phenol 6-hydroxylase (prephenate) UbiU: SU5_03762; 2-(all-trans-polyprenyl)phenol 6-hydroxylase (prephenate) UbiV: SU5_03763.
Step 7: 2-Methoxy-6-all-trans-polyprenyl-1,4-benzoquinol <=> 5-Methoxy-2-methyl-3-(all-trans-polyprenyl)benzene-1,4-diol. Reaction R09737 (SU5_079), as in step 7 of module M00117.
Step 8: 5-Methoxy-2-methyl-3-(all-trans-polyprenyl)benzene-1,4-diol <=> 3-Demethylubiquinol. 5-Methoxy-2-methyl-3-(all-trans-polyprenyl)benzene-1,4-diol + Prephenate + Acceptor <=> 3-Demethylubiquinol + Phenylpyruvate + CO2 + Reduced acceptor (R13441, EC 1.97.1.15). Catalysed by 2-(all-trans-polyprenyl)phenol 6-hydroxylase (prephenate) UbiU: SU5_03762; 2-(all-trans-polyprenyl)phenol 6-hydroxylase (prephenate) UbiV: SU5_03763.
Step 9: 3-Demethylubiquinol <=> Ubiquinol. Reaction R12657 (SU5_02871), as in step 9 of module M00117.

## PreQ1 biosynthesis, GTP => 7-Aminomethyl-7-deazaguanine (module M00988, complete in this genome)
Step 1: GTP <=> Formamidopyrimidine nucleoside triphosphate. Reaction R00428 (SU5_02785), as in step 1 of module M00126.
Step 2: Formamidopyrimidine nucleoside triphosphate <=> 2,5-Diaminopyrimidine nucleoside triphosphate. Reaction R05046 (SU5_02785), as in step 2 of module M00126.
Step 3: 2,5-Diaminopyrimidine nucleoside triphosphate <=> 2,5-Diamino-6-(5'-triphosphoryl-3',4'-trihydroxy-2'-oxopentyl)-amino-4-oxopyrimidine. Reaction R05048 (SU5_02785), as in step 3 of module M00126.
Step 4: 2,5-Diamino-6-(5'-triphosphoryl-3',4'-trihydroxy-2'-oxopentyl)-amino-4-oxopyrimidine <=> 7,8-Dihydroneopterin 3'-triphosphate. Reaction R04639 (SU5_02785), as in step 4 of module M00126.
Step 5: 7,8-Dihydroneopterin 3'-triphosphate <=> 6-Carboxy-5,6,7,8-tetrahydropterin. 7,8-Dihydroneopterin 3'-triphosphate + H2O <=> 6-Carboxy-5,6,7,8-tetrahydropterin + Acetaldehyde + Triphosphate (R09959, EC 4.1.2.50). Catalysed by 6-pyruvoyltetrahydropterin/6-carboxytetrahydropterin synthase: SU5_03430.
Step 6: 6-Carboxy-5,6,7,8-tetrahydropterin <=> 7-Carboxy-7-carbaguanine. 6-Carboxy-5,6,7,8-tetrahydropterin <=> 7-Carboxy-7-carbaguanine + Ammonia (R10002, EC 4.3.99.3). Catalysed by 7-carboxy-7-deazaguanine synthase: SU5_03432.
Step 7: 7-Carboxy-7-carbaguanine <=> 7-Cyano-7-carbaguanine. 2 ATP + Ammonia + 7-Carboxy-7-carbaguanine <=> 2 AMP + 2 Diphosphate + 7-Cyano-7-carbaguanine (R09978, EC 6.3.4.20). Catalysed by 7-cyano-7-deazaguanine synthase: SU5_01147.
Step 8: 7-Cyano-7-carbaguanine <=> 7-Aminomethyl-7-carbaguanine. 7-Aminomethyl-7-carbaguanine + 2 NADP+ <=> 7-Cyano-7-carbaguanine + 2 NADPH + 2 H+ (R07605, EC 1.7.1.13). Catalysed by 7-cyano-7-deazaguanine reductase: SU5_03457.

## Shikimate pathway, phosphoenolpyruvate + erythrose-4P => chorismate (module M00022, complete in this genome)
Step 1: Phosphoenolpyruvate + D-Erythrose 4-phosphate <=> 2-Dehydro-3-deoxy-D-arabino-heptonate 7-phosphate. Phosphoenolpyruvate + D-Erythrose 4-phosphate + H2O <=> 2-Dehydro-3-deoxy-D-arabino-heptonate 7-phosphate + Orthophosphate (R01826, EC 2.5.1.54). Catalysed by 3-deoxy-7-phosphoheptulonate synthase: SU5_01432, SU5_01965, SU5_03207.
Step 2: 2-Dehydro-3-deoxy-D-arabino-heptonate 7-phosphate <=> 3-Dehydroquinate. 2-Dehydro-3-deoxy-D-arabino-heptonate 7-phosphate <=> 3-Dehydroquinate + Orthophosphate (R03083, EC 4.2.3.4). Catalysed by 3-dehydroquinate synthase: SU5_03962.
Step 3: 3-Dehydroquinate <=> 3-Dehydroshikimate. 3-Dehydroquinate <=> 3-Dehydroshikimate + H2O (R03084, EC 4.2.1.10). Catalysed by 3-dehydroquinate dehydratase I: SU5_01976.
Step 4: 3-Dehydroshikimate <=> Shikimate. Shikimate + NADP+ <=> 3-Dehydroshikimate + NADPH + H+ (R02413, EC 1.1.1.25, 1.1.1.282). Catalysed by shikimate dehydrogenase: SU5_03879; quinate/shikimate dehydrogenase: SU5_01977.
Step 5: Shikimate <=> Shikimate 3-phosphate. ATP + Shikimate <=> ADP + Shikimate 3-phosphate (R02412, EC 2.7.1.71). Catalysed by shikimate kinase: SU5_01080, SU5_03963.
Step 6: Shikimate 3-phosphate <=> 5-O-(1-Carboxyvinyl)-3-phosphoshikimate. Phosphoenolpyruvate + Shikimate 3-phosphate <=> Orthophosphate + 5-O-(1-Carboxyvinyl)-3-phosphoshikimate (R03460, EC 2.5.1.19). Catalysed by 3-phosphoshikimate 1-carboxyvinyltransferase: SU5_01607.
Step 7: 5-O-(1-Carboxyvinyl)-3-phosphoshikimate <=> Chorismate. 5-O-(1-Carboxyvinyl)-3-phosphoshikimate <=> Chorismate + Orthophosphate (R01714, EC 4.2.3.5). Catalysed by chorismate synthase: SU5_02979.

## Pyridoxal phosphate biosynthesis, erythrose-4P => pyridoxal-P (module M00124, complete in this genome)
Step 1: D-Erythrose 4-phosphate <=> 4-Phospho-D-erythronate. D-Erythrose 4-phosphate + NAD+ + H2O <=> 4-Phospho-D-erythronate + NADH + H+ (R01825, EC 1.2.1.72). Catalysed by D-erythrose 4-phosphate dehydrogenase: SU5_03571.
Step 2: 4-Phospho-D-erythronate <=> 2-Oxo-3-hydroxy-4-phosphobutanoate. 4-Phospho-D-erythronate + NAD+ <=> 2-Oxo-3-hydroxy-4-phosphobutanoate + NADH + H+ (R04210, EC 1.1.1.290). Catalysed by erythronate-4-phosphate dehydrogenase: SU5_02965.
Step 3: 2-Oxo-3-hydroxy-4-phosphobutanoate <=> O-Phospho-4-hydroxy-L-threonine. O-Phospho-4-hydroxy-L-threonine + 2-Oxoglutarate <=> 2-Oxo-3-hydroxy-4-phosphobutanoate + L-Glutamate (R05085, EC 2.6.1.52). Catalysed by phosphoserine aminotransferase: SU5_01606.
Step 4: O-Phospho-4-hydroxy-L-threonine <=> 2-Amino-3-oxo-4-phosphonooxybutyrate. O-Phospho-4-hydroxy-L-threonine + NAD+ <=> 2-Amino-3-oxo-4-phosphonooxybutyrate + NADH + H+ (R05681, EC 1.1.1.262). Catalysed by 4-hydroxythreonine-4-phosphate dehydrogenase: SU5_0725.
Step 5: 2-Amino-3-oxo-4-phosphonooxybutyrate <=> 3-Amino-2-oxopropyl phosphate. 2-Amino-3-oxo-4-phosphonooxybutyrate <=> 3-Amino-2-oxopropyl phosphate + CO2 (R07406, EC 1.1.1.262). Catalysed by 4-hydroxythreonine-4-phosphate dehydrogenase: SU5_0725.
Step 6: 3-Amino-2-oxopropyl phosphate <=> Pyridoxine phosphate. 3-Amino-2-oxopropyl phosphate + 1-Deoxy-D-xylulose 5-phosphate <=> Pyridoxine phosphate + Orthophosphate + 2 H2O (R05838, EC 2.6.99.2). Catalysed by pyridoxine 5-phosphate synthase: SU5_03174.
Step 7: Pyridoxine phosphate <=> Pyridoxal phosphate. Pyridoxine phosphate + Oxygen <=> Hydrogen peroxide + Pyridoxal phosphate (R00278, EC 1.4.3.5). Catalysed by pyridoxamine 5'-phosphate oxidase: SU5_02061.

## Lysine degradation, bacteria, L-lysine => succinate (module M00956, complete in this genome)
Step 1: L-Lysine <=> Cadaverine. L-Lysine <=> Cadaverine + CO2 (R00462, EC 4.1.1.18). Catalysed by lysine decarboxylase: SU5_03156, SU5_0883.
Step 2: Cadaverine <=> 5-Aminopentanal. Cadaverine + 2-Oxoglutarate <=> 5-Aminopentanal + L-Glutamate (R12214, EC 2.6.1.82). Catalysed by putrescine aminotransferase: SU5_03713.
Step 3: 5-Aminopentanal <=> 5-Aminopentanoate. 5-Aminopentanal + NAD+ + H2O <=> 5-Aminopentanoate + NADH + H+ (R12215, EC 1.2.1.19). Catalysed by aminobutyraldehyde dehydrogenase: SU5_02211.
Step 4: 5-Aminopentanoate <=> 5-Oxopentanoate. 5-Aminopentanoate + 2-Oxoglutarate <=> 5-Oxopentanoate + L-Glutamate (R02274, EC 2.6.1.48). Catalysed by 4-aminobutyrate aminotransferase / (S)-3-amino-2-methylpropionate transaminase / 5-aminovalerate transaminase: SU5_03277.
Step 5: 5-Oxopentanoate <=> Glutarate. 5-Oxopentanoate + NAD+ + H2O <=> Glutarate + NADH + H+ (R02401, EC 1.2.1.20). Catalysed by succinate-semialdehyde dehydrogenase / glutarate-semialdehyde dehydrogenase: SU5_03276, SU5_0563.
Step 6: Glutarate + 2-Oxoglutarate <=> (S)-2-Hydroxyglutarate + Succinate. Glutarate + 2-Oxoglutarate + Oxygen <=> (S)-2-Hydroxyglutarate + Succinate + CO2 (R12216, EC 1.14.11.64). Catalysed by glutarate dioxygenase: SU5_03274.
Step 7: (S)-2-Hydroxyglutarate <=> 2-Oxoglutarate. (S)-2-Hydroxyglutarate + Quinone <=> 2-Oxoglutarate + Hydroquinone (R12217, EC 1.1.5.13). Catalysed by (S)-2-hydroxyglutarate dehydrogenase: SU5_03275.

## UDP-MurNAc biosynthesis, Fru-6P => UDP-MurNAc (module M00995, complete in this genome)
Step 1: D-Fructose 6-phosphate <=> D-Glucosamine 6-phosphate. L-Glutamine + D-Fructose 6-phosphate <=> L-Glutamate + D-Glucosamine 6-phosphate (R00768, EC 2.6.1.16). Catalysed by glutamine---fructose-6-phosphate transaminase (isomerizing): SU5_04336.
Step 2: D-Glucosamine 6-phosphate <=> alpha-D-Glucosamine 1-phosphate. alpha-D-Glucosamine 1-phosphate <=> D-Glucosamine 6-phosphate (R02060, EC 5.4.2.10). Catalysed by phosphoglucosamine mutase: SU5_03778.
Step 3: alpha-D-Glucosamine 1-phosphate <=> N-Acetyl-alpha-D-glucosamine 1-phosphate. Acetyl-CoA + alpha-D-Glucosamine 1-phosphate <=> CoA + N-Acetyl-alpha-D-glucosamine 1-phosphate (R05332, EC 2.3.1.157). Catalysed by bifunctional UDP-N-acetylglucosamine pyrophosphorylase / glucosamine-1-phosphate N-acetyltransferase: SU5_04337.
Step 4: N-Acetyl-alpha-D-glucosamine 1-phosphate <=> UDP-N-acetyl-alpha-D-glucosamine. UTP + N-Acetyl-alpha-D-glucosamine 1-phosphate <=> Diphosphate + UDP-N-acetyl-alpha-D-glucosamine (R00416, EC 2.7.7.23). Catalysed by bifunctional UDP-N-acetylglucosamine pyrophosphorylase / glucosamine-1-phosphate N-acetyltransferase: SU5_04337.
Step 5: UDP-N-acetyl-alpha-D-glucosamine <=> UDP-N-acetyl-3-(1-carboxyvinyl)-D-glucosamine. Phosphoenolpyruvate + UDP-N-acetyl-alpha-D-glucosamine <=> UDP-N-acetyl-3-(1-carboxyvinyl)-D-glucosamine + Orthophosphate (R00660, EC 2.5.1.7). Catalysed by UDP-N-acetylglucosamine 1-carboxyvinyltransferase: SU5_03792.
